E. coli iJR904 (bioasp/meneco-pp): Folate Metabolism
Organism: an organism or community that the file does not name
5 reactions.
The model file names no subsystems; reactions are grouped by the subsystem or pathway that their identifiers have in BiGG, VMH, KEGG or MetaCyc, so a group may be only a fragment of its pathway.

reaction | equation | compartment | EC | gene rule | PMID
DHNPA2 | Dihydroneopterin => Glycolaldehyde + 6-hydroxymethyl dihydropterin | cytosol | - | - | -
Glycolaldehyde dehydrogenase | Glycolaldehyde + H2O + NAD+ => 2 H+ + Glycolate C2H3O3 + NADH | cytosol | 1.2.1.21 | - | -
Glycine Cleavage System | Glycine + NAD+ + 5,6,7,8-Tetrahydrofolate => CO2 + 5,10-Methylenetetrahydrofolate + Ammonium + NADH | cytosol | 1.4.4.2, 1.8.1.4, 2.1.2.10 | - | -
Methylenetetrahydrofolate dehydrogenase (NADP) | 5,10-Methylenetetrahydrofolate + NADP+ <=> 5,10-Methenyltetrahydrofolate + H+ + NADPH | cytosol | 1.5.1.5 | - | -
5,10-methylenetetrahydrofolate reductase (NADH) | H+ + 5,10-Methylenetetrahydrofolate + NADH => NAD+ + 5-Methyltetrahydrofolate | cytosol | 1.5.1.20 | - | -